Vitamin B12 metabolism in Staphylococcus aureus M1286
Subsystem of AGORA2 Staphylococcus aureus M1286, a genome-scale metabolic model of Staphylococcus aureus M1286, version 2.01. It holds 11 reactions and 3 genes.

1. Cobinamide adenyltransferase (CBIAT), EC 2.5.1.17
   ATP + Cobinamide + proton <-> Adenosyl cobinamide + triphosphate(5-)  (cytosol)

2. Adenosyl cobinamide kinase (ADOCBIK), EC 2.7.1.156
   Adenosyl cobinamide + ATP -> Adenosyl cobinamide phosphate + ADP + proton  (cytosol)

3. Adenosyl cobinamide phosphate guanyltransferase (ACBIPGT), EC 2.7.1.156
   Adenosyl cobinamide phosphate + GTP + proton -> Adenosine-GDP-cobinamide + Diphosphate  (cytosol)

4. Adenosylcobalamin 5-phosphate synthase (ADOCBLS), EC 3.1.3.73
   Adenosine-GDP-cobinamide + N1-(alpha-D-ribosyl)-5,6-dimethylbenzimidazole -> Adenosylcobalamin + GMP + proton  (cytosol)

5. cob(I)alamin adenosyltransferase (CBLAT), EC 2.5.1.17
   ATP + Cob(I)alamin + proton <-> Adenosylcobalamin + triphosphate(5-)  (cytosol)

6. Oxygen Independent coproporphyrinogen-III oxidase (CPPPGO2), EC 1.3.99.22
   2 S-Adenosyl-L-methionine + Coproporphyrinogen III -> 2 Carbon dioxide + 2 5-Deoxyadenosine + 2 L-methionine + Protoporphyrinogen IX  (cytosol)

7. alpha-ribazole 5-phosphate phosphatase (RZ5PP), EC 3.1.3.-
   N1-(5-Phospho-alpha-D-ribosyl)-5,6-dimethylbenzimidazole + Water -> hydrogenphosphate + N1-(alpha-D-ribosyl)-5,6-dimethylbenzimidazole  (cytosol)

8. S adenosyl L methionine uroporphyrinogen III C methyltransferase (UPP3MT3)
   S-Adenosyl-L-methionine + Uroporphyrinogen III <-> S-Adenosyl-L-homocysteine + proton + Precorrin 1  (cytosol)
   Genes: WWK_RS08110

9. S adenosyl L methionine precorrin 1 C methyltransferase (P1CM)
   S-Adenosyl-L-methionine + Precorrin 1 <-> S-Adenosyl-L-homocysteine + dihydrosirohydrochlorin  (cytosol)
   Genes: WWK_RS08110

10. sirohydrochlorin dehydrogenase (NAD) (SHCHD2), EC 1.3.1.76, 2.1.1.107
   dihydrosirohydrochlorin + Nicotinamide adenine dinucleotide -> proton + Nicotinamide adenine dinucleotide - reduced + sirohydrochlorin  (cytosol)
   Genes: 1169273.3.2284_2.peg or 1169273.3.2503_1.peg

11. sirohydrochlorin ferrochelatase (SHCHF), EC 2.1.1.107, 1.3.1.76, 4.99.1.4
   Fe2+ + sirohydrochlorin -> 3 proton + Siroheme  (cytosol)

Genes: WWK_RS08110, 1169273.3.2284_2.peg, 1169273.3.2503_1.peg